Tyrosine metabolism in Dorea longicatena DSM 13814
Subsystem of AGORA2 Dorea longicatena DSM 13814, a genome-scale metabolic model of Dorea longicatena DSM 13814, version 2.01. It holds 4 reactions and 7 genes.

1. 2-iminoacetate synthase
   S-Adenosyl-L-methionine + NADPH + L-tyrosine <-> 5-Deoxyadenosine + H+ + Iminoglycine + L-methionine + NADP+ + p-Cresol  (cytosol)
   Genes: 411462.6.368.peg

2. prephenate dehydrogenase, EC 1.3.1.12
   NAD+ + Prephenate -> 3-(4-hydroxyphenyl)pyruvate + CO2 + NADH  (cytosol)
   Genes: 411462.6.218_15.peg
   MetaNetX MNXR4402

3. Tyrosine Transaminase, EC 2.6.1.1, 2.6.1.5, 2.6.1.57, 2.6.1.9
   2-Oxoglutarate + L-tyrosine <-> 3-(4-hydroxyphenyl)pyruvate + L-glutamate  (cytosol)
   Genes: 411462.6.2197_21.peg or 411462.6.2513_21.peg or 411462.6.2708_20.peg or 411462.6.2709_16_21.peg or 411462.6.2709_16_21.peg
   KEGG R00734; MetaNetX MNXR105000

4. PrephenateNADP+ oxidoreductase(decarboxylating), EC 1.3.1.13
   NADP+ + Prephenate -> 3-(4-hydroxyphenyl)pyruvate + CO2 + NADPH  (cytosol)
   Genes: 411462.6.peg.218
   MetaNetX MNXR4403